1984871.0 (lanl/friendlyNets): genome-scale metabolic model of Bifidobacterium vansinderenii
File 1984871.0.xml in the GitHub repository lanl/friendlyNets.

The model has 1030 reactions, 983 metabolites and 652 genes. Metabolites by compartment: cytosol 879, extracellular space 104.
The model file names no subsystems; reactions are grouped by the subsystem or pathway that their identifiers have in BiGG, VMH, KEGG or MetaCyc, so a group may be only a fragment of its pathway.

Subsystems (reactions, genes):
- Reactions with no subsystem: 208, 176
- Transport: 119, 103
- Exchange and demand reactions: 107, 0
- Purine metabolism: 60, 44
- Pyrimidine metabolism: 41, 32
- Fatty acid biosynthesis: 24, 8
- Glycine, serine and threonine metabolism: 23, 27
- Arginine and proline metabolism: 18, 15
- Phenylalanine, tyrosine and tryptophan biosynthesis: 18, 15
- Pentose and glucuronate interconversions: 17, 17
- Nicotinate and nicotinamide metabolism: 17, 17
- Pentose phosphate pathway: 17, 18
- Alanine, aspartate and glutamate metabolism: 16, 30
- Cysteine and methionine metabolism: 16, 17
- Pantothenate and CoA biosynthesis: 15, 9
- Folate biosynthesis: 13, 9
- Terpenoid backbone biosynthesis: 13, 7
- Lysine biosynthesis: 12, 11
- Porphyrin and chlorophyll metabolism: 12, 5
- Glycolysis / Gluconeogenesis: 12, 18
- Valine, leucine and isoleucine biosynthesis: 11, 10
- Amino sugar and nucleotide sugar metabolism: 11, 9
- Ubiquinone and other terpenoid-quinone biosynthesis: 11, 8
- Galactose metabolism: 11, 9
- Starch and sucrose metabolism: 9, 13
- Histidine metabolism: 9, 9
- Riboflavin metabolism: 9, 5
- Thiamine metabolism: 9, 9
- One carbon pool by folate: 8, 6
- Peptidoglycan biosynthesis: 7, 6
- Vitamin B6 metabolism: 7, 6
- Streptomycin biosynthesis: 6, 6
- Citrate cycle (TCA cycle): 6, 5
- Fructose and mannose metabolism: 5, 4
- Valine, leucine and isoleucine degradation: 5, 3
- Glycerophospholipid metabolism: 5, 3
- Glyoxylate and dicarboxylate metabolism: 5, 2
- superpathway of chorismate metabolism: 4, 3
- Phenylalanine metabolism: 4, 12
- Methane metabolism: 4, 3
- Pyruvate metabolism: 4, 5
- Propanoate metabolism: 4, 7
- Biotin metabolism: 4, 1
- Nitrogen metabolism: 3, 2
- Carbon fixation in photosynthetic organisms: 3, 3
- D-Glutamine and D-glutamate metabolism: 3, 3
- Butanoate metabolism: 3, 7
- ubiquinol-8 biosynthesis (eukaryotic): 3, 0
- glycine biosynthesis II: 3, 0
- Benzoate degradation: 2, 3
- Tyrosine metabolism: 2, 2
- Taurine and hypotaurine metabolism: 2, 2
- Inositol phosphate metabolism: 2, 2
- Phosphonate and phosphinate metabolism: 2, 2
- Aminobenzoate degradation: 2, 3
- Lipoic acid metabolism: 2, 1
- ATP biosynthesis: 2, 8
- adenosylcobalamin biosynthesis II (aerobic): 2, 2
- D-Alanine metabolism: 2, 3
- Sulfur metabolism: 2, 1
- Fatty acid elongation: 2, 2
- beta-Alanine metabolism: 2, 2
- long-chain fatty acid activation: 2, 5
- Tryptophan metabolism: 2, 1
- thiazole biosynthesis II (aerobic bacteria): 2, 2
- L-methionine biosynthesis I: 2, 0
- 2-aminoethylphosphonate degradation III: 2, 0
- S-adenosyl-L-methionine cycle I: 1, 1
- (aminomethyl)phosphonate degradation: 1, 1
- 2-deoxy-D-glucose 6-phosphate degradation: 1, 2
- Fatty Acid Degradation: 1, 1
- sporopollenin precursors biosynthesis: 1, 1
- ketogluconate metabolism: 1, 1
- Lipopolysaccharide biosynthesis: 1, 1
- L-lysine biosynthesis I: 1, 1
- glycerol degradation I: 1, 1
- 1,3-propanediol biosynthesis (engineered): 1, 1
- Aminoacyl-tRNA biosynthesis: 1, 1
- Glutathione metabolism: 1, 2
- heterolactic fermentation: 1, 2
- superpathway of methylglyoxal degradation: 1, 1
- Biosynthesis of unsaturated fatty acids: 1, 1
- enterobacterial common antigen biosynthesis: 1, 1
- aerobic respiration I (cytochrome c): 1, 3
- L-methionine salvage from L-homocysteine: 1, 1
- Glycerolipid metabolism: 1, 3
- Styrene degradation: 1, 1
- superpathway of histidine, purine, and pyrimidine biosynthesis: 1, 1
- superpathway of purine nucleotides de novo biosynthesis II: 1, 1
- pentose phosphate pathway (oxidative branch) I: 1, 1
- superpathway of fucose and rhamnose degradation: 1, 1
- thiamine diphosphate biosynthesis I (E. coli): 1, 1
- base-degraded thiamine salvage: 1, 3
- prenylated FMNH2 biosynthesis: 1, 1
- biotin biosynthesis I: 1, 1
- pyruvate fermentation to acetate and lactate I: 1, 1
- methylerythritol phosphate pathway I: 1, 1
- glucosylglycerate biosynthesis I: 1, 1
- glycogen degradation I: 1, 1
- Lysine degradation: 1, 0
- L-lysine degradation VII: 1, 0
- poly(ribitol phosphate) wall teichoic acid biosynthesis I (B. subtilis): 1, 0
- rubber biosynthesis: 1, 0
- trehalose biosynthesis I: 1, 0
- pyridoxal 5'-phosphate biosynthesis II: 1, 0
- mixed acid fermentation: 1, 0
- L-cysteine degradation II: 1, 0

Biomass reaction biomass: 0.00719528 Calomide + 0.00719528 Mn2+ + 0.0251172 Phosphatidylglycerol dioctadecanoyl + 0.00309563 Stearoyllipoteichoic acid (n=24), linked, unsubstituted + 0.00719528 Sulfate + 0.00309563 Stearoyllipoteichoic acid (n=24), linked, glucose substituted + 0.0251172 phosphatidylethanolamine dioctadecanoyl + 0.00719528 Heme + 0.0251172 Stearoylcardiolipin (B. subtilis) + 0.00309563 Stearoyllipoteichoic acid (n=24), linked, N-acetyl-D-glucosamine + 0.00309563 tcam + 0.00719528 Ca2+ + 0.00309563 Stearoyllipoteichoic acid (n=24), linked, D-alanine substituted + 0.00719528 2-Demethylmenaquinone 8 + 0.0116907 dGTP + 0.00719528 S-Adenosyl-L-methionine + 0.409331 Glycine + 0.176189 L-Phenylalanine + RNA transcription + Protein biosynthesis + 0.00719528 Siroheme + 0.161028 L-Proline + 0.00719528 Tetrahydrofolate + 0.00719528 FAD + 0.0544956 L-Tryptophan + 0.0151845 TTP + 0.0424026 GTP + 0.00309563 glycerol teichoic acid (n=45), linked, unsubstituted + 0.11104 L-Tyrosine + 0.186842 L-Threonine + 0.267561 L-Alanine + 0.0261242 CTP + 0.261005 L-Glutamine + 41.2914 ATP + 0.00719528 NADP + 0.056954 L-Cysteine + 0.00719528 Fe2+ + 0.00719528 BIOT + 0.193398 L-Arginine + 0.00719528 Putrescine + 0.34746 L-Leucine + 0.00719528 UDP-N-acetylglucosamine + 0.00719528 CoA + 0.00719528 ACP + 0.00719528 Spermidine + 0.148326 L-Aspartate + 0.00719528 TPP + 0.00309563 glycerol teichoic acid (n=45), linked, D-ala substituted + 0.00719528 Mg + 0.00309563 Bactoprenyl diphosphate + 0.00719528 NAD + DNA replication + 0.261005 L-Glutamate + 0.00309563 Peptidoglycan polymer (n subunits) + 0.0151845 dATP + 0.00719528 FMN + 0.00719528 K+ + 0.216753 L-Serine + 0.00719528 GSH + 0.00719528 Zn2+ + 0.00719528 Menaquinone 8 + 0.307716 L-Valine + 0.148326 L-Asparagine + 41.257 H+ + 0.0819482 L-Histidine + 0.113498 L-Methionine + 0.00719528 Cl- + 0.0116907 dCTP + 0.00719528 Riboflavin + 0.270429 L-Isoleucine + 0.0282247 UTP + 0.00719528 5-Methyltetrahydrofolate + 0.00719528 fe3 + 0.323695 L-Lysine + 0.00719528 10-Formyltetrahydrofolate + 0.00309563 glycerol teichoic acid (n=45), linked, glucose substituted + 0.00719528 Ubiquinone-8 + 0.00719528 Co2+ + 0.00719528 Cu2+ + 0.00719528 Pyridoxal phosphate => 0.00719528 Cobinamide + 0.00719528 Dimethylbenzimidazole + Biomass + 41.2498 Phosphate + 0.00719528 apo-ACP + 41.257 ADP + 0.0123825 Peptidoglycan polymer (n-1 subunits) + 45.354 H2O + 0.184897 PPi